One subsystem of Gut microbiome atlas model msp_0468, a genome-scale metabolic model of Firmicutes bacterium CAG:41 / [Clostridium] sp. 2789STDY5834935 & sp. 2789STDY5608853 (metagenomic species pangenome msp_0468): 20 reactions.
The model file names no subsystems; reactions are grouped by the subsystem or pathway that their identifiers have in BiGG, VMH, KEGG or MetaCyc, so a group may be only a fragment of its pathway.

1. 1,2-Dihydronaphthalene-1,2-diol dehydrogenase, EC 1.3.1.20
   NADP + 1,2-Dihydronaphthalene-1,2-diol -> NADPH + H+ + 1,2-Naphthalenediol  (cytosol)

2. 2,2-Dichloroacetaldehyde:glutathione R-transferase, EC 2.5.1.18
   S-(2,2-Dichloro-1-hydroxy)ethyl glutathione -> GSH + 2,2-Dichloroacetaldehyde  (cytosol)

3. RX:glutathione R-transferase, EC 2.5.1.18
   GSH + (1R,2S)-Naphthalene epoxide -> (1R)-Hydroxy-(2R)-glutathionyl-1,2-dihydronaphthalene  (cytosol)

4. RX:glutathione R-transferase, EC 2.5.1.18
   GSH + (1S,2R)-Naphthalene epoxide -> (1R)-Glutathionyl-(2R)-hydroxy-1,2-dihydronaphthalene  (cytosol)

5. RX:glutathione R-transferase, EC 2.5.1.18
   GSH + (1S,2R)-Naphthalene epoxide -> (1S)-Hydroxy-(2S)-glutathionyl-1,2-dihydronaphthalene  (cytosol)

6. 1-Nitronaphthalene-7,8-oxide:glutathione R-transferase, EC 2.5.1.18
   GSH + 1-Nitronaphthalene-7,8-oxide -> 1-Nitro-7-hydroxy-8-glutathionyl-7,8-dihydronaphthalene  (cytosol)

7. 1-Nitronaphthalene-7,8-oxide:glutathione R-transferase, EC 2.5.1.18
   GSH + 1-Nitronaphthalene-7,8-oxide -> 1-Nitro-7-glutathionyl-8-hydroxy-7,8-dihydronaphthalene  (cytosol)

8. 1-Nitronaphthalene-5,6-oxide:glutathione R-transferase, EC 2.5.1.18
   GSH + 1-Nitronaphthalene-5,6-oxide -> 1-Nitro-5-hydroxy-6-glutathionyl-5,6-dihydronaphthalene  (cytosol)

9. 1-Nitronaphthalene-5,6-oxide:glutathione R-transferase, EC 2.5.1.18
   GSH + 1-Nitronaphthalene-5,6-oxide -> 1-Nitro-5-glutathionyl-6-hydroxy-5,6-dihydronaphthalene  (cytosol)

10. Bromobenzene-3,4-oxide:glutathione R-transferase, EC 2.5.1.18
   GSH + Bromobenzene-3,4-oxide <-> 3,4-Dihydro-3-hydroxy-4-S-glutathionyl bromobenzene  (cytosol)

11. Bromobenzene-2,3-oxide:glutathione R-transferase, EC 2.5.1.18
   GSH + Bromobenzene-2,3-oxide <-> 2,3-Dihydro-2-S-glutathionyl-3-hydroxy bromobenzene  (cytosol)

12. Benzo[a]pyrene-4,5-oxide:glutathione R-transferase, EC 2.5.1.18
   GSH + Benzo[a]pyrene-4,5-oxide -> 4,5-Dihydro-4-hydroxy-5-S-glutathionyl-benzo[a]pyrene  (cytosol)

13. Benzo[a]pyrene-7,8-diol:glutathione R-transferase, EC 2.5.1.18
   GSH + Benzo[a]pyrene-7,8-diol <-> H2O + 7,8-Dihydro-7-hydroxy-8-S-glutathionyl-benzo[a]pyrene  (cytosol)

14. 1,1-Dichloroethylene epoxide:glutathione R-transferase, EC 2.5.1.18
   GSH + 2,2-Dichlorooxirane <-> H+ + Cl- + 2-(S-Glutathionyl)acetyl chloride  (cytosol)

15. Chloroacetyl chloride:glutathione R-transferase, EC 2.5.1.18
   GSH + Chloroacetyl chloride <-> H+ + Cl- + S-(2-Chloroacetyl)glutathione  (cytosol)

16. Trichloroethene:glutathione R-transferase, EC 2.5.1.18
   GSH + TCE <-> H+ + Cl- + DCVG  (cytosol)

17. 2-(S-Glutathionyl)acetyl chloride:glutathione R-transferase, EC 2.5.1.18
   GSH + 2-(S-Glutathionyl)acetyl chloride <-> H+ + Cl- + 2-(S-Glutathionyl)acetyl glutathione  (cytosol)

18. 1,2-Dibromoethane:glutathione R-transferase, EC 2.5.1.18
   GSH + 1,2-Dibromoethane <-> H+ + 2 HBr + Glutathione episulfonium ion  (cytosol)

19. 2-Bromoacetaldehyde:glutathione R-transferase, EC 2.5.1.18
   GSH + 2-Bromoacetaldehyde <-> H+ + HBr + S-(Formylmethyl)glutathione  (cytosol)

20. Chloral:NAD(P)+ oxidoreductase, EC 1.2.1.5
   NAD + Chloral hydrate -> NADH + 2 H+ + Trichloroacetate  (cytosol)

Subsystem: Metabolism of xenobiotics by cytochrome P450